Gut microbiome atlas model msp_0275: Aminoacyl-tRNA biosynthesis
Organism: Prevotella stercorea (metagenomic species pangenome msp_0275)
18 reactions.
The model file names no subsystems; reactions are grouped by the subsystem or pathway that their identifiers have in BiGG, VMH, KEGG or MetaCyc, so a group may be only a fragment of its pathway.

1. L-Tyrosine:tRNA(Tyr) ligase (AMP-forming), EC 6.1.1.1
   ATP + H+ + L-Tyrosine + tRNA(Tyr) → PPi + AMP + L-Tyrosyl-tRNA(Tyr)  (cytosol)

2. L-Alanine:tRNA(Ala) ligase (AMP-forming), EC 6.1.1.7
   ATP + L-Alanine + H+ + tRNA(Ala) → PPi + AMP + L-Alanyl-tRNA  (cytosol)

3. L-Arginine:tRNA(Arg) ligase (AMP-forming), EC 6.1.1.19
   ATP + L-Arginine + H+ + tRNA(Arg) → PPi + AMP + L-Arginyl-tRNA  (cytosol)

4. L-Asparagine:tRNA(Asn) ligase (AMP-forming), EC 6.1.1.22
   ATP + H+ + L-Asparagine + tRNA(Asn) → PPi + AMP + Asn-tRNA(Asn)  (cytosol)

5. L-Cysteine:tRNA(Cys) ligase (AMP-forming), EC 6.1.1.16
   ATP + H+ + L-Cysteine + tRNA(Cys) → PPi + AMP + L-Cysteinyl-tRNA(Cys)  (cytosol)

6. L-Glutamine:tRNA(Gln) ligase (AMP-forming), EC 6.1.1.18
   ATP + L-Glutamine + H+ + tRNA(Gln) → PPi + AMP + Gln-tRNA(Gln)  (cytosol)

7. Glycine:tRNA(Gly) ligase (AMP-forming), EC 6.1.1.14
   ATP + Glycine + H+ + tRNA(Gly) → PPi + AMP + Glycyl-tRNA(Gly)  (cytosol)

8. L-Histidine:tRNA(His) ligase (AMP-forming), EC 6.1.1.21
   ATP + H+ + L-Histidine + tRNA(His) → PPi + AMP + L-Histidyl-tRNA(His)  (cytosol)

9. L-Isoleucine:tRNA(Ile) ligase (AMP-forming), EC 6.1.1.5
   ATP + H+ + L-Isoleucine + tRNA(Ile) → PPi + AMP + L-Isoleucyl-tRNA(Ile)  (cytosol)

10. L-Leucine:tRNA(Leu) ligase (AMP-forming), EC 6.1.1.4
   ATP + H+ + L-Leucine + tRNA(Leu) → PPi + AMP + L-Leucyl-tRNA  (cytosol)

11. L-Methionine:tRNAMet ligase (AMP-forming), EC 6.1.1.10
   ATP + L-Methionine + H+ + tRNA(Met) → PPi + AMP + L-Methionyl-tRNA  (cytosol)

12. L-Phenylalanine:tRNA(Ala) ligase (AMP-forming), EC 6.1.1.20
   ATP + L-Phenylalanine + H+ + tRNA(Phe) → PPi + AMP + L-Phenylalanyl-tRNA(Phe)  (cytosol)

13. L-Proline:tRNA(Pro) ligase (AMP-forming), EC 6.1.1.15
   ATP + H+ + L-Proline + tRNA(Pro) → PPi + AMP + L-Prolyl-tRNA(Pro)  (cytosol)

14. L-Serine:tRNA(Ser) ligase (AMP-forming), EC 6.1.1.11
   ATP + L-Serine + tRNA(Ser) → PPi + AMP + L-Seryl-tRNA(Ser)  (cytosol)

15. L-Threonine:tRNA(Thr) ligase (AMP-forming), EC 6.1.1.3
   ATP + L-Threonine + tRNA(Thr) → PPi + AMP + L-Threonyl-tRNA(Thr)  (cytosol)

16. L-Tryptophan -tRNA(Trp) ligase (AMP-forming), EC 6.1.1.2
   ATP + L-Tryptophan + H+ + tRNA(Trp) → PPi + AMP + L-Tryptophanyl-tRNA(Trp)  (cytosol)

17. L-Valine:tRNAVal ligase (AMP-forming), EC 6.1.1.9
   ATP + H+ + L-Valine + tRNA(Val) → PPi + AMP + L-Valyl-tRNA(Val)  (cytosol)

18. L-Aspartate:tRNA(Asp) ligase (AMP-forming), EC 6.1.1.12, 6.1.1.23
   ATP + L-Aspartate + H+ + tRNA(Asp) → PPi + AMP + L-Aspartyl-tRNA(Asp)  (cytosol)